1736229.0 (lanl/friendlyNets): Riboflavin metabolism
Organism: Devosia sp. Leaf64
3 reactions and 2 genes.
The model file names no subsystems; reactions are grouped by the subsystem or pathway that their identifiers have in BiGG, VMH, KEGG or MetaCyc, so a group may be only a fragment of its pathway.

reaction | equation | compartment | EC | gene rule | PMID
ATP:riboflavin 5'-phosphotransferase | Riboflavin + ATP => FMN + ADP + H+ | cytosol | 2.7.1.26 | WP_061907757.1 | -
ATP:FMN adenylyltransferase | ATP + FMN => PPi + FAD | cytosol | 2.7.7.2 | WP_061907757.1 | -
5-amino-6-(D-ribitylamino)uracil butanedionetransferase | 4--1-D-Ribitylamino-5-aminouracil + 3-4-dihydroxy-2-butanone4-phosphate => 6-7-Dimethyl-8--1-D-ribityllumazine + 2 H2O + Phosphate + H+ | cytosol | 2.5.1.78 | WP_062631087.1 | -